Xylan Metabolism in an organism or community that the file does not name
Subsystem of CL_bin_4_pep (JianfengLiu1/Biohydrogen_GEMs_iMeta), a genome-scale metabolic model of an organism or community that the file does not name. It holds 5 reactions and 3 genes.
The model file names no subsystems; reactions are grouped by the subsystem or pathway that their identifiers have in BiGG, VMH, KEGG or MetaCyc, so a group may be only a fragment of its pathway.

- H2O + Xylan (4 backbone units, 1 glcur side chain) <=> D-Glucuronate + Xylotetraose in the cytosol. Alpha-glucuronidase, de-branching xylan, encoded by CL_bin_4_GM002052.
- 3 H2O + Xylotetraose <=> 4 D-Xylose in the cytosol. Exo-xylosidase, encoded by CL_bin_4_GM000354.
- 2 H2O + Xylotriose <=> 3 D-Xylose in the cytosol. Exo-xylosidase, encoded by CL_bin_4_GM000354.
- H2O + Xylobiose <=> 2 D-Xylose in the cytosol. Exo-xylosidase, encoded by CL_bin_4_GM000354.
- H2O + Xylan (8 backbone units, 2 glcur side chain) => 2 Xylan (4 backbone units, 1 glcur side chain) in the extracellular space. Xylanase (endo-acting) (extracellular), encoded by CL_bin_4_GM000261.